Amino sugar and nucleotide sugar metabolism - Azoarcus sp. KH32C
KEGG pathway aza00520
Organism: Azoarcus sp. KH32C (Prokaryotes > Bacteria > Betaproteobacteria > Azoarcus)
Projected from a reference pathway through KEGG orthologs, so not all of it need apply to this organism.
Class: Metabolism > Glycan biosynthesis and metabolism

## UDP-MurNAc biosynthesis, Fru-6P => UDP-MurNAc (module M00995, complete in this genome)
Step 1: D-Fructose 6-phosphate => D-Glucosamine 6-phosphate. L-Glutamine + D-Fructose 6-phosphate <=> L-Glutamate + D-Glucosamine 6-phosphate (R00768, EC 2.6.1.16). Catalysed by glutamine---fructose-6-phosphate transaminase (isomerizing): glmS (AZKH_4208).
Step 2: D-Glucosamine 6-phosphate <=> alpha-D-Glucosamine 1-phosphate. alpha-D-Glucosamine 1-phosphate <=> D-Glucosamine 6-phosphate (R02060, EC 5.4.2.10). Catalysed by phosphoglucosamine mutase: glmM (AZKH_3075).
Step 3: alpha-D-Glucosamine 1-phosphate => N-Acetyl-alpha-D-glucosamine 1-phosphate. Acetyl-CoA + alpha-D-Glucosamine 1-phosphate <=> CoA + N-Acetyl-alpha-D-glucosamine 1-phosphate (R05332, EC 2.3.1.157). Catalysed by bifunctional UDP-N-acetylglucosamine pyrophosphorylase / glucosamine-1-phosphate N-acetyltransferase: glmU (AZKH_4209).
Step 4: N-Acetyl-alpha-D-glucosamine 1-phosphate => UDP-N-acetyl-alpha-D-glucosamine. UTP + N-Acetyl-alpha-D-glucosamine 1-phosphate <=> Diphosphate + UDP-N-acetyl-alpha-D-glucosamine (R00416, EC 2.7.7.23). Catalysed by bifunctional UDP-N-acetylglucosamine pyrophosphorylase / glucosamine-1-phosphate N-acetyltransferase: glmU.
Step 5: UDP-N-acetyl-alpha-D-glucosamine => UDP-N-acetyl-3-(1-carboxyvinyl)-D-glucosamine. Phosphoenolpyruvate + UDP-N-acetyl-alpha-D-glucosamine <=> UDP-N-acetyl-3-(1-carboxyvinyl)-D-glucosamine + Orthophosphate (R00660, EC 2.5.1.7). Catalysed by UDP-N-acetylglucosamine 1-carboxyvinyltransferase: murA (AZKH_0753).
Step 6: UDP-N-acetyl-3-(1-carboxyvinyl)-D-glucosamine => UDP-N-acetylmuramate. UDP-N-acetylmuramate + NAD+ <=> UDP-N-acetyl-3-(1-carboxyvinyl)-D-glucosamine + NADH + H+ (R03191, EC 1.3.1.98). Catalysed by UDP-N-acetylmuramate dehydrogenase: murB (AZKH_4367). Alternatively: UDP-N-acetylmuramate + NADP+ <=> UDP-N-acetyl-3-(1-carboxyvinyl)-D-glucosamine + NADPH + H+ (R03192, EC 1.3.1.98). Catalysed by UDP-N-acetylmuramate dehydrogenase: murB.

## UDP-Glc biosynthesis, Glc => UDP-Glc (module M00549, complete in this genome)
Step 1: alpha-D-Glucose => alpha-D-Glucose 6-phosphate. ATP + alpha-D-Glucose <=> ADP + alpha-D-Glucose 6-phosphate (R01786, EC 2.7.1.2). Catalysed by glucokinase: AZKH_2682, glk (AZKH_2689).
Step 2: alpha-D-Glucose 6-phosphate <=> D-Glucose 1-phosphate. D-Glucose 1-phosphate <=> alpha-D-Glucose 6-phosphate (R00959, EC 5.4.2.2). Catalysed by phosphomannomutase / phosphoglucomutase: AZKH_1027.
Step 3: D-Glucose 1-phosphate <=> UDP-glucose. UTP + D-Glucose 1-phosphate <=> Diphosphate + UDP-glucose (R00289, EC 2.7.7.9). Catalysed by UTP--glucose-1-phosphate uridylyltransferase: epsT (AZKH_2799); UTP---glucose-1-phosphate uridylyltransferase: AZKH_0953.

## GDP-D-Rha4N biosynthesis, Fru-6P => GDP-D-Rha4N (module M01006, complete in this genome)
Step 1: D-Fructose 6-phosphate <=> D-Mannose 6-phosphate. D-Mannose 6-phosphate <=> D-Fructose 6-phosphate (R00772, EC 5.3.1.8). Catalysed by mannose-1-phosphate guanylyltransferase / mannose-6-phosphate isomerase: AZKH_0253, algA (AZKH_3145).
Step 2: D-Mannose 6-phosphate <=> D-Mannose 1-phosphate (R01818, EC 5.4.2.8). Catalysed by phosphomannomutase / phosphoglucomutase: AZKH_1027.
Step 3: D-Mannose 1-phosphate <=> GDP-mannose. GTP + D-Mannose 1-phosphate <=> Diphosphate + GDP-mannose (R00885, EC 2.7.7.13). Catalysed by mannose-1-phosphate guanylyltransferase / mannose-6-phosphate isomerase: AZKH_0253, algA.
Step 4: GDP-mannose => GDP-4-dehydro-6-deoxy-D-mannose. GDP-mannose <=> GDP-4-dehydro-6-deoxy-D-mannose + H2O (R00888, EC 4.2.1.47). Catalysed by GDPmannose 4,6-dehydratase: gmd (AZKH_0238), gmd (AZKH_0239).
Step 5: GDP-4-dehydro-6-deoxy-D-mannose => GDP-4-amino-4,6-dideoxy-alpha-D-mannose. GDP-4-amino-4,6-dideoxy-alpha-D-mannose + 2-Oxoglutarate <=> GDP-4-dehydro-6-deoxy-D-mannose + L-Glutamate (R10460, EC 2.6.1.102). Catalysed by perosamine synthetase: AZKH_0246.

## UDP-GlcA/GalA biosynthesis, UDP-Glc => UDP-GlcA => UDP-GalA (module M00999, complete in this genome)
Step 1: UDP-glucose => UDP-glucuronate. UDP-glucose + H2O + 2 NAD+ <=> UDP-glucuronate + 2 NADH + 2 H+ (R00286, EC 1.1.1.22). Catalysed by UDPglucose 6-dehydrogenase: ugd (AZKH_3551).
Step 2: UDP-glucuronate <=> UDP-D-galacturonate (R01385, EC 5.1.3.6). Catalysed by UDP-glucuronate 4-epimerase: AZKH_3775.

## UDP-MurNAc biosynthesis, anhMurNAc => UDP-MurNAc (module M00996, partly present)
Step 1: 1,6-Anhydro-N-acetyl-beta-muramate => N-Acetylmuramic acid 6-phosphate. Reaction R12755. No gene is listed for this step.
Step 2: N-Acetylmuramic acid 6-phosphate => N-Acetylmuramate. Reaction R11785. No gene is listed for this step.
Step 3: N-Acetylmuramate => N-Acetylmuramic acid alpha-1-phosphate. N-Acetylmuramate + ATP <=> N-Acetylmuramic acid alpha-1-phosphate + ADP (R11024, EC 2.7.1.221). Catalysed by N-acetylmuramate 1-kinase: AZKH_0926.
Step 4: N-Acetylmuramic acid alpha-1-phosphate => UDP-N-acetylmuramate. N-Acetylmuramic acid alpha-1-phosphate + UTP <=> UDP-N-acetylmuramate + Diphosphate (R11025, EC 2.7.7.99). Catalysed by N-acetyl-alpha-D-muramate 1-phosphate uridylyltransferase: AZKH_0925.

## Further reactions
  UDP-glucose <=> UDP-alpha-D-galactose (R00291, EC 5.1.3.2). Catalysed by UDP-glucose 4-epimerase: AZKH_0363, galE (AZKH_3774), galE (AZKH_3971).
  UDP-N-acetyl-alpha-D-glucosamine <=> UDP-N-acetyl-D-mannosamine (R00420, EC 5.1.3.14). Catalysed by UDP-N-acetylglucosamine 2-epimerase (non-hydrolysing): wbpI_wecB_mnaA_ (AZKH_3621).
  N-Acetyl-D-glucosamine => N-Acetyl-alpha-D-glucosamine 1-phosphate. N-Acetyl-D-glucosamine + ATP <=> N-Acetyl-alpha-D-glucosamine 1-phosphate + ADP (R08968, EC 2.7.1.162, 2.7.1.-). Catalysed by N-acetylmuramate 1-kinase: AZKH_0926.
  Chitobiose => N-Acetyl-D-glucosamine. Chitobiose + H2O <=> 2 N-Acetyl-D-glucosamine (R00022, EC 3.2.1.52). Catalysed by beta-N-acetylhexosaminidase: nagZ (AZKH_2830).
  alpha-D-Glucose 6-phosphate <=> beta-D-Fructose 6-phosphate (R02740, EC 5.3.1.9). Catalysed by glucose-6-phosphate isomerase: pgi (AZKH_2712).
  alpha-D-Glucose 6-phosphate <=> D-Fructose 6-phosphate (R13199, EC 5.3.1.9). Catalysed by glucose-6-phosphate isomerase: pgi.
  D-Glucose 1-phosphate <=> ADP-glucose. ATP + D-Glucose 1-phosphate <=> Diphosphate + ADP-glucose (R00948, EC 2.7.7.27). Catalysed by glucose-1-phosphate adenylyltransferase: glgC (AZKH_2632).
  D-Glucose 1-phosphate <=> CDP-glucose. CTP + D-Glucose 1-phosphate <=> Diphosphate + CDP-glucose (R00956, EC 2.7.7.33). Catalysed by glucose-1-phosphate cytidylyltransferase: AZKH_1442.
  D-Glucose 1-phosphate => dTDP-glucose. dTTP + D-Glucose 1-phosphate <=> Diphosphate + dTDP-glucose (R02328, EC 2.7.7.24). Catalysed by glucose-1-phosphate thymidylyltransferase: rmlA (AZKH_4229).
  D-Mannose => D-Mannose 6-phosphate. Protein N(pi)-phospho-L-histidine + D-Mannose <=> Protein histidine + D-Mannose 6-phosphate (R02630, EC 2.7.1.191). Catalysed by mannose PTS system EIIA component: ptsL (AZKH_4534).
  D-Fructose => D-Fructose 6-phosphate. ATP + D-Fructose <=> ADP + D-Fructose 6-phosphate (R00760, EC 2.7.1.4). Catalysed by fructokinase: AZKH_2707, AZKH_4577.

## Modules complete in this genome
  UDP-Glc biosynthesis, Glc => UDP-Glc (M00549)
  UDP-GlcNAc biosynthesis, prokaryotes, Fru-6P => UDP-GlcNAc (M00909)
  UDP-MurNAc biosynthesis, Fru-6P => UDP-MurNAc (M00995)
  UDP-GlcA/GalA biosynthesis, UDP-Glc => UDP-GlcA => UDP-GalA (M00999)
  GDP-D-Rha4N biosynthesis, Fru-6P => GDP-D-Rha4N (M01006)
  GDP-Man biosynthesis, Fru-6P => GDP-Man (M01000)
